Cardiolipin Biosynthesis CL(i-12:0/i-20:0/a-13:0/i-14:0) (SMP0053673, PW054581)

Organism: Homo sapiens
Category: Disease

Summary:
Cardiolipin (CL) is an important component of the inner mitochondrial membrane where it constitutes about 20% of the total lipid composition. It is essential for the optimal function of numerous enzymes that are involved in mitochondrial energy metabolism. (Wikipedia) Cardiolipin biosynthesis occurs mainly in the mitochondria, but there also exists an alternative synthesis route for CDP-diacylglycerol that takes place in the endoplasmic reticulum. This second route may supplement this pathway. All membrane-localized enzymes are coloured dark green in the image. First, dihydroxyacetone phosphate (or glycerone phosphate) from glycolysis is used by the cytosolic enzyme glycerol-3-phosphate dehydrogenase [NAD(+)] to synthesize sn-glycerol 3-phosphate. Second, the mitochondrial outer membrane enzyme glycerol-3-phosphate acyltransferase esterifies an acyl-group to the sn-1 position of sn-glycerol 3-phosphate to form 1-acyl-sn-glycerol 3-phosphate (lysophosphatidic acid or LPA). Third, the enzyme 1-acyl-sn-glycerol-3-phosphate acyltransferase converts LPA into phosphatidic acid (PA or 1,2-diacyl-sn-glycerol 3-phosphate) by esterifying an acyl-group to the sn-2 position of the glycerol backbone. PA is then transferred to the inner mitochondrial membrane to continue cardiolipin synthesis. Fourth, magnesium-dependent phosphatidate cytidylyltransferase catalyzes the conversion of PA into CDP-diacylglycerol. Fifth, CDP-diacylglycerol--glycerol-3-phosphate 3-phosphatidyltransferase synthesizes phosphatidylglycerophosphate (PGP). Sixth, phosphatidylglycerophosphatase and protein-tyrosine phosphatase dephosphorylates PGP to form phosphatidylglycerol (PG). Last, cardiolipin synthase catalyzes the synthesis of cardiolipin by transferring a phosphatidyl group from a second CDP-diacylglycerol to PG. It requires a divalent metal cation cofactor. Newly synthesized cardiolipins undergo remodeling, a process carried out by the enzyme tafazzin. A mutated tafazzin gene disrupts this post-synthetic remodeling and causes Barth syndrome (BTHS), an X-linked human disease (PMID: 16973164). BTHS patients seem to lack acyl specificity and consequently, many potential cardiolipin species can exist (PMID: 16226238).

Proteins:
Phosphatidate cytidylyltransferase 2 (CDS2, O95674); Cardiolipin synthase (CRLS1, Q9UJA2); CDP-diacylglycerol--glycerol-3-phosphate 3-phosphatidyltransferase, mitochondrial (PGS1, Q32NB8); Glycerol-3-phosphate acyltransferase 1, mitochondrial (GPAM, Q9HCL2); Glycerol-3-phosphate dehydrogenase [NAD(+)], cytoplasmic (GPD1, P21695); Phosphatidylglycerophosphatase and protein-tyrosine phosphatase 1 (PTPMT1, Q8WUK0); 1-acyl-sn-glycerol-3-phosphate acyltransferase epsilon (AGPAT5, Q9NUQ2)

Metabolites:
CDP-DG(a-13:0/i-14:0); CDP-DG(i-12:0/i-20:0); CL(i-12:0/i-20:0/a-13:0/i-14:0); Coenzyme A; Cytidine monophosphate; Cytidine triphosphate; Dihydroxyacetone phosphate; Glycerol 3-phosphate; Hydrogen Ion; Isododecanoyl-CoA; Isoeicosanoyl-CoA; LPA(i-12:0/0:0); NAD; NADH; PA(i-12:0/i-20:0); PG(i-12:0/i-20:0); PGP(i-12:0/i-20:0); Phosphate; Pyrophosphate; Water

Reactions and transport:
1. NADH + Dihydroxyacetone phosphate + Hydrogen Ion => NAD + Glycerol 3-phosphate; catalyst: Glycerol-3-phosphate dehydrogenase [NAD(+)], cytoplasmic (GPD1)
2. Isododecanoyl-CoA + Glycerol 3-phosphate => Coenzyme A + LPA(i-12:0/0:0); catalyst: Glycerol-3-phosphate acyltransferase 1, mitochondrial (GPAM)
3. LPA(i-12:0/0:0) + Isoeicosanoyl-CoA => Coenzyme A + PA(i-12:0/i-20:0); catalyst: 1-acyl-sn-glycerol-3-phosphate acyltransferase epsilon (AGPAT5)
4. Cytidine triphosphate + PA(i-12:0/i-20:0) => CDP-DG(i-12:0/i-20:0) + Pyrophosphate; catalyst: Phosphatidate cytidylyltransferase 2 (CDS2); EC 2.7.7.41
5. CDP-DG(i-12:0/i-20:0) + Glycerol 3-phosphate => Cytidine monophosphate + PGP(i-12:0/i-20:0); catalyst: CDP-diacylglycerol--glycerol-3-phosphate 3-phosphatidyltransferase, mitochondrial (PGS1); EC 2.7.8.5
6. Water + PGP(i-12:0/i-20:0) => Phosphate + PG(i-12:0/i-20:0); catalyst: Phosphatidylglycerophosphatase and protein-tyrosine phosphatase 1 (PTPMT1)
7. CDP-DG(a-13:0/i-14:0) + PG(i-12:0/i-20:0) => Cytidine monophosphate + CL(i-12:0/i-20:0/a-13:0/i-14:0); catalyst: Cardiolipin synthase (CRLS1)

Linked pathways:
Glycolysis via Dihydroxyacetone phosphate

References:
PMID 16678169, PMID 21173190, PMID 22409430, PMID 18238778, PMID 16460752, PMID 24549054, PMID 7772607, PMID 14702039, PMID 17974005